KBase model GCF_000024965.1: Glutathione metabolism
Organism: Xylanimonas cellulosilytica DSM 15894
3 reactions and 5 genes.
The model file names no subsystems; reactions are grouped by the subsystem or pathway that their identifiers have in BiGG, VMH, KEGG or MetaCyc, so a group may be only a fragment of its pathway.

- H2O + Cys-Gly <-> Glycine + L-Cysteine in the cytosol. L-cysteinylglycine dipeptidase (EC 3.4.11.1, 3.4.11.2, 3.4.11.23), encoded by (XCEL_RS16270 and XCEL_RS03260) or XCEL_RS10200 or XCEL_RS05525.
- L-Glutamate + Cys-Gly -> H2O + GSH in the cytosol. glutathione gamma-glutamylaminopeptidase (EC 2.3.2.2, 3.4.19.13), no gene assigned.
- H2O2 + 2 GSH -> 2 H2O + Oxidized glutathione in the cytosol. Glutathione:hydrogen-peroxide oxidoreductase (EC 1.11.1.9), encoded by XCEL_RS03370.